Biosynthesis of various plant secondary metabolites - Arthrobacter sp. FB24
KEGG pathway art00999
Organism: Arthrobacter sp. FB24 (Prokaryotes > Bacteria > Actinomycetota > Arthrobacter)
Projected from a reference pathway through KEGG orthologs, so not all of it need apply to this organism.
Class: Metabolism > Biosynthesis of other secondary metabolites

[Reactions]
- L-Methionine => S-Adenosyl-L-methionine. Orthophosphate + Diphosphate + S-Adenosyl-L-methionine <=> ATP + L-Methionine + H2O (R00177, EC 2.5.1.6). Catalysed by S-adenosylmethionine synthetase: Arth_2256.
- cis-beta-D-Glucosyl-2-hydroxycinnamate => cis-2-Hydroxycinnamate. cis-beta-D-Glucosyl-2-hydroxycinnamate + H2O <=> cis-2-Hydroxycinnamate + D-Glucose (R04998, EC 3.2.1.21). Catalysed by beta-glucosidase: Arth_1839, Arth_3149; beta-glucosidase: Arth_2977, Arth_3445.
- 3-Dehydroshikimate => 3,5-Dehydroshikimate. 3-Dehydroshikimate + NADP+ <=> 3,5-Dehydroshikimate + NADPH + H+ (R12885, EC 1.1.1.25). Catalysed by shikimate dehydrogenase: Arth_2889.
